# Biosynthesis of nucleotide sugars - Granulibacter bethesdensis NIH3.1
KEGG pathway gbc01250
Organism: Granulibacter bethesdensis NIH3.1 (Prokaryotes > Bacteria > Alphaproteobacteria > Granulibacter)
Derived from the reference map by orthology, which does not show that the pathway is active here.
Class: Pathway map

UDP-MurNAc biosynthesis, Fru-6P => UDP-MurNAc (module M00995, complete in this genome):
Step 1: D-Fructose 6-phosphate => D-Glucosamine 6-phosphate. L-Glutamine + D-Fructose 6-phosphate <=> L-Glutamate + D-Glucosamine 6-phosphate (R00768, EC 2.6.1.16). Catalysed by glutamine---fructose-6-phosphate transaminase (isomerizing): GbCGDNIH3_1238.
Step 2: D-Glucosamine 6-phosphate => alpha-D-Glucosamine 1-phosphate. alpha-D-Glucosamine 1-phosphate <=> D-Glucosamine 6-phosphate (R02060, EC 5.4.2.10). Catalysed by phosphoglucosamine mutase: GbCGDNIH3_1112.
Step 3: alpha-D-Glucosamine 1-phosphate => N-Acetyl-alpha-D-glucosamine 1-phosphate. Acetyl-CoA + alpha-D-Glucosamine 1-phosphate <=> CoA + N-Acetyl-alpha-D-glucosamine 1-phosphate (R05332, EC 2.3.1.157). Catalysed by bifunctional UDP-N-acetylglucosamine pyrophosphorylase / glucosamine-1-phosphate N-acetyltransferase: GbCGDNIH3_1239.
Step 4: N-Acetyl-alpha-D-glucosamine 1-phosphate => UDP-N-acetyl-alpha-D-glucosamine. UTP + N-Acetyl-alpha-D-glucosamine 1-phosphate <=> Diphosphate + UDP-N-acetyl-alpha-D-glucosamine (R00416, EC 2.7.7.23). Catalysed by bifunctional UDP-N-acetylglucosamine pyrophosphorylase / glucosamine-1-phosphate N-acetyltransferase: GbCGDNIH3_1239.
Step 5: UDP-N-acetyl-alpha-D-glucosamine => UDP-N-acetyl-3-(1-carboxyvinyl)-D-glucosamine. Phosphoenolpyruvate + UDP-N-acetyl-alpha-D-glucosamine <=> UDP-N-acetyl-3-(1-carboxyvinyl)-D-glucosamine + Orthophosphate (R00660, EC 2.5.1.7). Catalysed by UDP-N-acetylglucosamine 1-carboxyvinyltransferase: GbCGDNIH3_1036.
Step 6: UDP-N-acetyl-3-(1-carboxyvinyl)-D-glucosamine => UDP-N-acetylmuramate. UDP-N-acetylmuramate + NAD+ <=> UDP-N-acetyl-3-(1-carboxyvinyl)-D-glucosamine + NADH + H+ (R03191, EC 1.3.1.98). Catalysed by UDP-N-acetylmuramate dehydrogenase: GbCGDNIH3_0427. Alternatively: UDP-N-acetylmuramate + NADP+ <=> UDP-N-acetyl-3-(1-carboxyvinyl)-D-glucosamine + NADPH + H+ (R03192, EC 1.3.1.98). Catalysed by UDP-N-acetylmuramate dehydrogenase: GbCGDNIH3_0427.

dTDP-L-Rha biosynthesis, Glc-1P => dTDP-L-Rha (module M00793, complete in this genome):
Step 1: D-Glucose 1-phosphate => dTDP-glucose. dTTP + D-Glucose 1-phosphate <=> Diphosphate + dTDP-glucose (R02328, EC 2.7.7.24). Catalysed by glucose-1-phosphate thymidylyltransferase: GbCGDNIH3_0103.
Step 2: dTDP-glucose => dTDP-4-oxo-6-deoxy-D-glucose. dTDP-glucose <=> dTDP-4-oxo-6-deoxy-D-glucose + H2O (R06513, EC 4.2.1.46). Catalysed by dTDP-glucose 4,6-dehydratase: GbCGDNIH3_0102.
Step 3: dTDP-4-oxo-6-deoxy-D-glucose <=> dTDP-4-dehydro-beta-L-rhamnose (R06514, EC 5.1.3.13). Catalysed by dTDP-4-dehydrorhamnose 3,5-epimerase: GbCGDNIH3_0104.
Step 4: dTDP-4-dehydro-beta-L-rhamnose => dTDP-L-rhamnose. dTDP-L-rhamnose + NADP+ <=> dTDP-4-dehydro-beta-L-rhamnose + NADPH + H+ (R02777, EC 1.1.1.133). Catalysed by dTDP-4-dehydrorhamnose reductase: GbCGDNIH3_0105.

GDP-Man biosynthesis, Fru-6P => GDP-Man (module M01000, complete in this genome):
Step 1: D-Fructose 6-phosphate <=> D-Mannose 6-phosphate. D-Mannose 6-phosphate <=> D-Fructose 6-phosphate (R00772, EC 5.3.1.8). Catalysed by mannose-1-phosphate guanylyltransferase / mannose-6-phosphate isomerase: GbCGDNIH3_0356.
Step 2: D-Mannose 6-phosphate <=> D-Mannose 1-phosphate (R01818, EC 5.4.2.8). Catalysed by phosphomannomutase: GbCGDNIH3_0590.
Step 3: D-Mannose 1-phosphate => GDP-mannose. GTP + D-Mannose 1-phosphate <=> Diphosphate + GDP-mannose (R00885, EC 2.7.7.13). Catalysed by mannose-1-phosphate guanylyltransferase / mannose-6-phosphate isomerase: GbCGDNIH3_0356.

GDP-D-Rha biosynthesis, GDP-Man => GDP-D-Rha (module M01018, complete in this genome):
Step 1: GDP-mannose => GDP-4-dehydro-6-deoxy-D-mannose. GDP-mannose <=> GDP-4-dehydro-6-deoxy-D-mannose + H2O (R00888, EC 4.2.1.47). Catalysed by GDPmannose 4,6-dehydratase: GbCGDNIH3_2354.
Step 2: GDP-4-dehydro-6-deoxy-D-mannose => GDP-6-deoxy-D-mannose. GDP-6-deoxy-D-mannose + NAD+ <=> GDP-4-dehydro-6-deoxy-D-mannose + NADH + H+ (R03397, EC 1.1.1.281). Catalysed by GDP-4-dehydro-6-deoxy-D-mannose reductase: GbCGDNIH3_1716. Alternatively: GDP-6-deoxy-D-mannose + NADP+ <=> GDP-4-dehydro-6-deoxy-D-mannose + NADPH + H+ (R03399, EC 1.1.1.281). Catalysed by GDP-4-dehydro-6-deoxy-D-mannose reductase: GbCGDNIH3_1716.

UDP-GlcA/GalA biosynthesis, UDP-Glc => UDP-GlcA => UDP-GalA (module M00999, complete in this genome):
Step 1: UDP-glucose => UDP-glucuronate. UDP-glucose + H2O + 2 NAD+ <=> UDP-glucuronate + 2 NADH + 2 H+ (R00286, EC 1.1.1.22). Catalysed by UDPglucose 6-dehydrogenase: GbCGDNIH3_2221.
Step 2: UDP-glucuronate <=> UDP-D-galacturonate (R01385, EC 5.1.3.6). Catalysed by UDP-glucuronate 4-epimerase: GbCGDNIH3_0736.

ADP-LDmanHep biosynthesis, sedoheptulose-7P => ADP-LDmanHep (module M00064, partly present):
Step 1: Sedoheptulose 7-phosphate <=> D-glycero-beta-D-manno-Heptose 7-phosphate (R05645, EC 5.3.1.28). Catalysed by D-sedoheptulose 7-phosphate isomerase: GbCGDNIH3_1536.
Step 2: D-glycero-beta-D-manno-Heptose 7-phosphate => D-glycero-beta-D-manno-Heptose 1,7-bisphosphate. ATP + D-glycero-beta-D-manno-Heptose 7-phosphate <=> ADP + D-glycero-beta-D-manno-Heptose 1,7-bisphosphate (R05646, EC 2.7.1.167). Catalysed by D-beta-D-heptose 7-phosphate kinase / D-beta-D-heptose 1-phosphate adenosyltransferase: GbCGDNIH3_0513.
Step 3: D-glycero-beta-D-manno-Heptose 1,7-bisphosphate => D-glycero-beta-D-manno-Heptose 1-phosphate. Reaction R05647. No gene is listed for this step.
Step 4: D-glycero-beta-D-manno-Heptose 1-phosphate => ADP-D-glycero-beta-D-manno-heptose. ATP + D-glycero-beta-D-manno-Heptose 1-phosphate <=> Diphosphate + ADP-D-glycero-beta-D-manno-heptose (R05644, EC 2.7.7.70). Catalysed by D-beta-D-heptose 7-phosphate kinase / D-beta-D-heptose 1-phosphate adenosyltransferase: GbCGDNIH3_0513.
Step 5: ADP-D-glycero-beta-D-manno-heptose <=> ADP-L-glycero-beta-D-manno-heptose (R05176, EC 5.1.3.20). Catalysed by ADP-L-glycero-D-manno-heptose 6-epimerase: GbCGDNIH3_1533.

CMP-KDO biosynthesis, ribulose-5P => CMP-KDO (module M00063, partly present):
Step 1: D-Ribulose 5-phosphate => D-Arabinose 5-phosphate. D-Arabinose 5-phosphate <=> D-Ribulose 5-phosphate (R01530, EC 5.3.1.13). Catalysed by arabinose-5-phosphate isomerase: GbCGDNIH3_0700.
Step 2: D-Arabinose 5-phosphate => 3-Deoxy-D-manno-octulosonate 8-phosphate. 3-Deoxy-D-manno-octulosonate 8-phosphate + Orthophosphate <=> Phosphoenolpyruvate + D-Arabinose 5-phosphate + H2O (R03254, EC 2.5.1.55). Catalysed by 2-dehydro-3-deoxyphosphooctonate aldolase (KDO 8-P synthase): GbCGDNIH3_0829.
Step 3: 3-Deoxy-D-manno-octulosonate 8-phosphate => 3-Deoxy-D-manno-octulosonate. Reaction R03350. No gene is listed for this step.
Step 4: 3-Deoxy-D-manno-octulosonate => CMP-3-deoxy-D-manno-octulosonate. CTP + 3-Deoxy-D-manno-octulosonate <=> Diphosphate + CMP-3-deoxy-D-manno-octulosonate (R03351, EC 2.7.7.38). Catalysed by 3-deoxy-manno-octulosonate cytidylyltransferase (CMP-KDO synthetase): GbCGDNIH3_1993.

UDP-Glc biosynthesis, Glc => UDP-Glc (module M00549, partly present):
Step 1: alpha-D-Glucose => alpha-D-Glucose 6-phosphate. ATP + alpha-D-Glucose <=> ADP + alpha-D-Glucose 6-phosphate (R01786, EC 2.7.1.2). Catalysed by glucokinase: GbCGDNIH3_0980. Alternatively: Polyphosphate + alpha-D-Glucose <=> Polyphosphate + alpha-D-Glucose 6-phosphate (R02189, EC 2.7.1.63). Catalysed by polyphosphate glucokinase: GbCGDNIH3_0537.
Step 2: alpha-D-Glucose 6-phosphate => D-Glucose 1-phosphate. Reaction R00959. No gene is listed for this step.
Step 3: D-Glucose 1-phosphate => UDP-glucose. UTP + D-Glucose 1-phosphate <=> Diphosphate + UDP-glucose (R00289, EC 2.7.7.9). Catalysed by UTP--glucose-1-phosphate uridylyltransferase: GbCGDNIH3_0589.

UDP-MurNAc biosynthesis, anhMurNAc => UDP-MurNAc (module M00996, partly present):
Step 1: 1,6-Anhydro-N-acetyl-beta-muramate => N-Acetylmuramic acid 6-phosphate. ATP + 1,6-Anhydro-N-acetyl-beta-muramate + H2O <=> ADP + N-Acetylmuramic acid 6-phosphate (R12755, EC 2.7.1.170). Catalysed by anhydro-N-acetylmuramic acid kinase: GbCGDNIH3_1947.
Step 2: N-Acetylmuramic acid 6-phosphate => N-Acetylmuramate. Reaction R11785. No gene is listed for this step.
Step 3: N-Acetylmuramate => N-Acetylmuramic acid alpha-1-phosphate. N-Acetylmuramate + ATP <=> N-Acetylmuramic acid alpha-1-phosphate + ADP (R11024, EC 2.7.1.221). Catalysed by N-acetylmuramate 1-kinase: GbCGDNIH3_2007.
Step 4: N-Acetylmuramic acid alpha-1-phosphate => UDP-N-acetylmuramate. N-Acetylmuramic acid alpha-1-phosphate + UTP <=> UDP-N-acetylmuramate + Diphosphate (R11025, EC 2.7.7.99). Catalysed by N-acetyl-alpha-D-muramate 1-phosphate uridylyltransferase: GbCGDNIH3_2008.

Further reactions:
- UDP-2-acetamido-2-deoxy-alpha-D-ribo-hex-3-uluronate => UDP-2-acetamido-3-amino-2,3-dideoxy-alpha-D-glucuronate. UDP-2-acetamido-2-deoxy-alpha-D-ribo-hex-3-uluronate + L-Glutamate <=> UDP-2-acetamido-3-amino-2,3-dideoxy-alpha-D-glucuronate + 2-Oxoglutarate (R10141, EC 2.6.1.98). Catalysed by UDP-2-acetamido-2-deoxy-ribo-hexuluronate aminotransferase: GbCGDNIH3_0164.
- Sedoheptulose 7-phosphate <=> D-glycero-alpha-D-manno-Heptose 7-phosphate (R09769, EC 5.3.1.28). Catalysed by D-sedoheptulose 7-phosphate isomerase: GbCGDNIH3_1536.
- UDP-glucose <=> UDP-alpha-D-galactose (R00291, EC 5.1.3.2). Catalysed by UDP-glucose 4-epimerase: GbCGDNIH3_1626.
- D-Glucose 1-phosphate => ADP-glucose. ATP + D-Glucose 1-phosphate <=> Diphosphate + ADP-glucose (R00948, EC 2.7.7.27). Catalysed by glucose-1-phosphate adenylyltransferase: GbCGDNIH3_2340.
- alpha-D-Glucose 6-phosphate <=> D-Fructose 6-phosphate (R13199, EC 5.3.1.9). Catalysed by transaldolase / glucose-6-phosphate isomerase: GbCGDNIH3_0855.
- N-Acetyl-D-glucosamine => N-Acetyl-alpha-D-glucosamine 1-phosphate. N-Acetyl-D-glucosamine + ATP <=> N-Acetyl-alpha-D-glucosamine 1-phosphate + ADP (R08968, EC 2.7.1.162, 2.7.1.-). Catalysed by N-acetylmuramate 1-kinase: GbCGDNIH3_2007.
- D-Fructose => D-Fructose 6-phosphate. ATP + D-Fructose <=> ADP + D-Fructose 6-phosphate (R00760, EC 2.7.1.4). Catalysed by fructokinase: GbCGDNIH3_0217.

Modules complete in this genome:
- dTDP-L-Rha biosynthesis, Glc-1P => dTDP-L-Rha (M00793)
- UDP-GlcNAc biosynthesis, prokaryotes, Fru-6P => UDP-GlcNAc (M00909)
- UDP-MurNAc biosynthesis, Fru-6P => UDP-MurNAc (M00995)
- UDP-GlcA/GalA biosynthesis, UDP-Glc => UDP-GlcA => UDP-GalA (M00999)
- GDP-Man biosynthesis, Fru-6P => GDP-Man (M01000)
- GDP-D-Rha biosynthesis, GDP-Man => GDP-D-Rha (M01018)
